One subsystem of AGORA2 Escherichia coli P0299438 8, a genome-scale metabolic model of Escherichia coli P0299438 8, version 2.01: 1144 reactions (part 6 of 6).

1143. Zinc diffusion extracellular to periplasm
   Zinc [extracellular space] <-> Zinc [periplasm]

1144. zinc transport via ABC system, periplasmatic, EC 3.6.3.5
   ATP [cytosol] + Water [cytosol] + Zinc [periplasm] -> ADP [cytosol] + proton [cytosol] + hydrogenphosphate [cytosol] + Zinc [cytosol]

Subsystem: Transport, periplasmatic